Unassigned in Vibrio parahaemolyticus FORC 008
Subsystem of AGORA2 Vibrio parahaemolyticus FORC 008, a genome-scale metabolic model of Vibrio parahaemolyticus FORC 008, version 2.01. It holds 6 reactions and 6 genes.

1. Oxaloacetate Decarboxylase, EC 1.1.1.38, 1.1.1.40, 4.1.1.-, 4.1.1.3
   H+ + Oxaloacetate → CO2 + Pyruvate  (cytosol)
   Genes: Vibrio_parahaemolyticus_FORC_008__.RAST.CDS.482 or Vibrio_parahaemolyticus_FORC_008__.RAST.CDS.483 or Vibrio_parahaemolyticus_FORC_008__.RAST.CDS.484

2. Propanoate:CoA ligase (AMP-forming) irreversible
   ATP + H+ + Propionate → Propinol adenylate + Diphosphate  (cytosol)
   Genes: Vibrio_parahaemolyticus_FORC_008__.RAST.CDS.155

3. Propinol Adenylate:Coa Ligase (AMP-Forming) Ec:6.2.1.17 Ec:6.2.1.1
   Propinol adenylate + CoA ⇌ AMP + H+ + Propanoyl-CoA  (cytosol)
   Genes: Vibrio_parahaemolyticus_FORC_008__.RAST.CDS.155

4. ATP:(R)-Glycerate 3-Phosphotransferase Ec:2.7.1.31
   ATP + D-glycerate → 3-Phospho-D-glycerate + ADP + H+  (cytosol)
   Genes: Vibrio_parahaemolyticus_FORC_008__.RAST.CDS.3153

5. Isocitrate:NADP+ Oxidoreductase (Decarboxylating) Ec:1.1.1.42
   Isocitrate + NADP+ ⇌ oxalatosuccinate(3-) + H+ + NADPH  (cytosol)
   Genes: Vibrio_parahaemolyticus_FORC_008__.RAST.CDS.2047

6. Oxalosuccinate:NADP+ Oxidoreductase (Decarboxylating) Ec:1.1.1.42
   oxalatosuccinate(3-) + H+ → 2-Oxoglutarate + CO2  (cytosol)
   Genes: Vibrio_parahaemolyticus_FORC_008__.RAST.CDS.2047